gapseq_com (YunliEricHsieh/IMIC): Reactions with no subsystem (part 56 of 102)
Organism: an organism or community that the file does not name
28846 reactions and 7829 genes.

- MNXM1104056 + MNXM5511 -> MNXM733314 + MNXM5412 in the cytosol_14. MNXR143581_c14, encoded by (HLV39_RS04235 or HLV39_RS09980 or HLV39_RS10095 or HLV39_RS11610) and HLV39_RS10280.
- MNXM733314 + MNXM5412 -> MNXM1104056 + MNXM5511 in the cytosol_14. MNXR143581_c14_r, encoded by HLV39_RS03140 or HLV39_RS05785.
- MNXM1104056 + MNXM761 -> H2O + MNXM1103302 in the cytosol_14. MNXR190816_c14_r, encoded by HLV39_RS02575 or HLV39_RS10545.
- MNXM1103302 + MNXM740943 -> MNXM66 + MNXM732256 in the cytosol_14. MNXR147433_c14_r, encoded by HLV39_RS04320.
- MNXM66 + MNXM732256 -> MNXM1103302 + MNXM740943 in the cytosol_14. MNXR147433_c14, no gene assigned.
- MNXM1103302 + MNXM11392 -> MNXM66 + MNXM8379 in the cytosol_14. MNXR136255_c14_r, encoded by (HLV39_RS07030 or HLV39_RS12810) and (HLV39_RS07045 or HLV39_RS12800).
- MNXM66 + MNXM729261 -> MNXM727276 + MNXM729350 in the cytosol_14. MNXR149707_c14, encoded by HLV39_RS13125.
- MNXM3 + MNXM727276 + MNXM1094052 -> MNXM40333 + MNXM9 + MNXM1106156 in the cytosol_14. MNXR190517_c14, no gene assigned.
- MNXM1106156 + MNXM1104082 -> MNXM727276 + MNXM1104105 in the cytosol_14. MNXR146395_c14, encoded by HLV39_RS03045 and HLV39_RS03050.
- MNXM727276 + MNXM1104105 -> MNXM1106156 + MNXM1104082 in the cytosol_14. MNXR146395_c14_r, encoded by HLV39_RS02510 or HLV39_RS06885 or HLV39_RS07255 or HLV39_RS07260 or HLV39_RS08525 or HLV39_RS09925 or HLV39_RS10085.
- MNXM1106156 + MNXM1104495 -> MNXM727276 + MNXM726584 in the cytosol_14. MNXR189183_c14, encoded by HLV39_RS05455.
- MNXM727276 + MNXM726584 -> MNXM1106156 + MNXM1104495 in the cytosol_14. MNXR189183_c14_r, encoded by HLV39_RS14905.
- MNXM25 + MNXM1106156 -> MNXM1104774 + MNXM1094052 in the cytosol_14. MNXR188690_c14, encoded by HLV39_RS04235 or HLV39_RS09980 or HLV39_RS10095 or HLV39_RS11610.
- MNXM3 + MNXM727276 + MNXM1094052 -> MNXM1 + MNXM11 + MNXM728294 + MNXM1106156 in the cytosol_14. MNXR190519_c14, encoded by HLV39_RS16100 or HLV39_RS14920.
- MNXM1106156 + MNXM1103837 -> MNXM727276 + MNXM1104147 in the cytosol_14. MNXR188833_c14, encoded by HLV39_RS12125.
- MNXM727276 + MNXM1104147 -> MNXM1106156 + MNXM726654 in the cytosol_14. MNXR134477_c14, encoded by (HLV39_RS00885 and (HLV39_RS00625 or HLV39_RS00220 or HLV39_RS00340 or HLV39_RS00420 or HLV39_RS00495 or HLV39_RS01365 or HLV39_RS01460 or HLV39_RS04230 or HLV39_RS03115 or HLV39_RS04350 or HLV39_RS05045 or HLV39_RS05650 or HLV39_RS05430 or HLV39_RS06440 or HLV39_RS06605 or HLV39_RS08530 or HLV39_RS08920 or HLV39_RS08745 or HLV39_RS09070 or HLV39_RS10125 or HLV39_RS10110 or HLV39_RS09985 or HLV39_RS09990 or HLV39_RS10300 or HLV39_RS11605 or HLV39_RS12125 or HLV39_RS12785 or HLV39_RS12500 or HLV39_RS14070 or HLV39_RS13335 or HLV39_RS13475 or HLV39_RS13930 or HLV39_RS13935 or HLV39_RS13470 or HLV39_RS14310 or HLV39_RS15500 or HLV39_RS15580) and HLV39_RS04195 and (HLV39_RS03045 or HLV39_RS05950 or HLV39_RS08645 or HLV39_RS13180) and HLV39_RS05965 and HLV39_RS05580) or HLV39_RS08960.
- MNXM40333 + MNXM9 + MNXM1106156 -> MNXM3 + MNXM727276 + MNXM1094052 in the cytosol_14. MNXR190517_c14_r, encoded by HLV39_RS16100 or HLV39_RS14920.
- MNXM3 + MNXM1094052 -> MNXM11 + MNXM1103578 in the cytosol_14. MNXR189111_c14, encoded by HLV39_RS15690.
- MNXM727276 + MNXM1103578 -> MNXM1 + MNXM728294 + MNXM1106156 in the cytosol_14. MNXR189036_c14, encoded by HLV39_RS05110 or HLV39_RS10175.
- MNXM26 + MNXM1106156 -> MNXM1104266 + MNXM1094052 in the cytosol_14. MNXR106755_c14_r, encoded by HLV39_RS06145.
- MNXM1094052 + MNXM726795 -> MNXM1 + MNXM731835 + MNXM1106156 in the cytosol_14. MNXR147312_c14, encoded by HLV39_RS15690.
- MNXM46 + MNXM1106156 -> MNXM23 + MNXM1107904 in the cytosol_14. MNXR106756_c14_r, encoded by HLV39_RS06160.
- MNXM23 + MNXM739527 -> MNXM1105732 + MNXM1037 in the cytosol_14. MNXR96038_c14, encoded by HLV39_RS14470.
- MNXM1105732 + MNXM1037 -> MNXM23 + MNXM739527 in the cytosol_14. MNXR96038_c14_r, encoded by HLV39_RS02575 or HLV39_RS10545.
- 2 MNXM23 -> MNXM2196 in the cytosol_14. MNXR106336_c14_r, encoded by HLV39_RS14160.
- MNXM2196 -> 2 MNXM23 in the cytosol_14. MNXR106336_c14, encoded by (HLV39_RS00995 or HLV39_RS02480 or HLV39_RS00115 or HLV39_RS01305 or HLV39_RS03765 or HLV39_RS03980 or HLV39_RS03825 or HLV39_RS04250 or HLV39_RS05265 or HLV39_RS05705 or HLV39_RS06110 or HLV39_RS06285 or HLV39_RS06760 or HLV39_RS09390 or HLV39_RS08835 or HLV39_RS10150 or HLV39_RS11475 or HLV39_RS11470 or HLV39_RS16045 or HLV39_RS12495 or HLV39_RS11900 or HLV39_RS11785 or HLV39_RS14255 or HLV39_RS14890 or HLV39_RS14980) and (HLV39_RS02435 or HLV39_RS04500 or HLV39_RS10650) and (HLV39_RS02440 or HLV39_RS02440) and (HLV39_RS02445 or HLV39_RS10685) and (HLV39_RS03155 or HLV39_RS14895) and HLV39_RS08090 and (HLV39_RS10495 or HLV39_RS13570) and HLV39_RS14600.
- MNXM23 + MNXM741173 -> MNXM20 + MNXM1105732 in the cytosol_14. MNXR95698_c14_r, encoded by HLV39_RS08680.
- MNXM1105732 -> MNXM1105731 in the cytosol_14. MNXR95693_c14, encoded by HLV39_RS08380.
- MNXM3 + 2 MNXM1105731 -> MNXM1104679 + MNXM1 + MNXM40333 + MNXM9 in the cytosol_14. MNXR190644_c14, encoded by (HLV39_RS03810 or HLV39_RS04175) and (HLV39_RS06575 or HLV39_RS06570).
- MNXM1104679 + MNXM3 + MNXM739165 -> MNXM1 + MNXM40333 + MNXM9 + MNXM740296 in the cytosol_14. MNXR151761_c14, encoded by HLV39_RS09960.
- MNXM1 + MNXM1024 + MNXM263 -> MNXM13 + MNXM740469 in the cytosol_14. MNXR145849_c14, encoded by HLV39_RS00185.
- MNXM1 + MNXM727276 + MNXM740469 -> MNXM1277 + MNXM1104451 in the cytosol_14. MNXR145034_c14_r, encoded by HLV39_RS15690.
- MNXM1277 + MNXM1104451 -> MNXM1 + MNXM727276 + MNXM740469 in the cytosol_14. MNXR145034_c14, encoded by HLV39_RS04640.
- MNXM1 + MNXM738702 + MNXM1103802 -> MNXM5 + MNXM1105912 in the cytosol_14. MNXR191961_c14, encoded by HLV39_RS15415.
- MNXM1105912 -> H2O + MNXM1104270 in the cytosol_14. MNXR192124_c14, encoded by HLV39_RS14470.
- H2O + MNXM1104270 -> MNXM162788 in the cytosol_14. MNXR147976_c14_r, encoded by HLV39_RS06095.
- MNXM162788 -> H2O + MNXM1104270 in the cytosol_14. MNXR147976_c14, encoded by HLV39_RS08565.
- MNXM162788 -> MNXM1105912 in the cytosol_14. MNXR108069_c14_r, encoded by HLV39_RS04750.
- MNXM1105912 -> MNXM162788 in the cytosol_14. MNXR108069_c14, encoded by HLV39_RS05110 or HLV39_RS10175.
- MNXM5 + MNXM89612 -> MNXM1 + MNXM738702 + MNXM435 in the cytosol_14. MNXR95711_c14, encoded by HLV39_RS00230.
- MNXM1 + MNXM738702 + MNXM1103802 -> MNXM5 + MNXM162788 in the cytosol_14. MNXR145174_c14, encoded by HLV39_RS04345.
- MNXM5 + H2O + MNXM739946 -> 2 MNXM1 + MNXM738702 + MNXM727604 in the cytosol_14. MNXR147145_c14, encoded by HLV39_RS14540.
- 2 MNXM1 + 2 MNXM738702 + MNXM1104235 -> 2 MNXM5 + MNXM727276 + MNXM1105057 in the cytosol_14. MNXR145221_c14, no gene assigned.
- MNXM5 + MNXM1102150 -> MNXM738702 + MNXM511 in the cytosol_14. MNXR188456_c14, encoded by HLV39_RS02510 or HLV39_RS06885 or HLV39_RS07255 or HLV39_RS07260 or HLV39_RS08525 or HLV39_RS09925 or HLV39_RS10085.
- H2O + MNXM511 -> MNXM1 + MNXM1102376 in the cytosol_14. MNXR188454_c14, encoded by HLV39_RS04760.
- H2O + MNXM1102376 -> MNXM1 + MNXM39 + MNXM1103936 in the cytosol_14. MNXR191095_c14, encoded by HLV39_RS00625.
- MNXM3 + MNXM741173 + MNXM1103936 -> MNXM1 + MNXM40333 + MNXM9 + MNXM1103840 in the cytosol_14. MNXR144502_c14, encoded by HLV39_RS03055 or HLV39_RS13870.
- MNXM3 + MNXM1 + MNXM736654 -> MNXM40333 + MNXM436 in the cytosol_14. MNXR153326_c14, encoded by HLV39_RS10445.
- 2 MNXM1 + MNXM40333 + MNXM138 -> MNXM3 + MNXM13 + MNXM729302 in the cytosol_14. MNXR153145_c14_r, encoded by HLV39_RS00420 or HLV39_RS00495 or HLV39_RS01365 or HLV39_RS05430 or HLV39_RS06605 or HLV39_RS08530 or HLV39_RS12500 or HLV39_RS13475 or HLV39_RS13930 or HLV39_RS14040.
- MNXM3 + MNXM735704 -> MNXM40333 + MNXM729018 in the cytosol_14. MNXR146894_c14, encoded by HLV39_RS07245.
- MNXM40333 + MNXM1101474 -> MNXM3 + MNXM1102128 in the cytosol_14. MNXR188501_c14_r, encoded by HLV39_RS12880.
- MNXM1102128 + MNXM728115 -> MNXM1104529 + MNXM732171 in the cytosol_14. MNXR146661_c14_r, encoded by HLV39_RS06145.
- MNXM1104529 + MNXM732762 -> MNXM1102128 + MNXM739669 in the cytosol_14. MNXR151860_c14, encoded by HLV39_RS00420 or HLV39_RS00495 or HLV39_RS05430 or HLV39_RS08530 or HLV39_RS12500 or HLV39_RS13475.
- MNXM1102128 + MNXM13157 -> MNXM1104890 + MNXM3152 in the cytosol_14. MNXR110814_c14_r, encoded by HLV39_RS07010.
- MNXM1104890 + MNXM736913 -> MNXM1102128 + MNXM9851 in the cytosol_14. MNXR108836_c14, encoded by HLV39_RS11585.
- MNXM1102128 + MNXM7773 -> MNXM1104890 + MNXM735019 in the cytosol_14. MNXR111814_c14_r, encoded by HLV39_RS07055.
- MNXM1104890 + MNXM2673 -> MNXM1102128 + MNXM1103684 in the cytosol_14. MNXR188972_c14, encoded by (HLV39_RS04235 or HLV39_RS09980 or HLV39_RS10095 or HLV39_RS11610) and HLV39_RS10280.
- MNXM1102128 + MNXM11141 -> MNXM1104890 + MNXM729654 in the cytosol_14. MNXR111816_c14_r, encoded by HLV39_RS11630.
- MNXM1104890 + MNXM735019 -> MNXM1102128 + MNXM7773 in the cytosol_14. MNXR111814_c14, encoded by HLV39_RS07055.
- MNXM1102128 + MNXM741080 -> MNXM1104890 + MNXM169484 in the cytosol_14. MNXR150200_c14_r, encoded by HLV39_RS04940.
- MNXM1104890 + MNXM729654 -> MNXM1102128 + MNXM11141 in the cytosol_14. MNXR111816_c14, encoded by HLV39_RS07055.
- MNXM1102128 + MNXM741082 -> MNXM1104890 + MNXM169484 in the cytosol_14. MNXR150202_c14_r, encoded by HLV39_RS03045 and HLV39_RS03050.
- MNXM1104890 + MNXM169484 -> MNXM1102128 + MNXM741080 in the cytosol_14. MNXR150200_c14, encoded by HLV39_RS13470.
- MNXM1102128 + MNXM10548 -> MNXM1104890 + MNXM162349 in the cytosol_14. MNXR106962_c14_r, encoded by HLV39_RS06440.
- MNXM1104890 + MNXM169484 -> MNXM1102128 + MNXM741082 in the cytosol_14. MNXR150202_c14, encoded by HLV39_RS13470.
- MNXM1102128 + MNXM14692 -> MNXM1104890 + MNXM4356 in the cytosol_14. MNXR112850_c14_r, no gene assigned.
- MNXM1104890 + MNXM162349 -> MNXM1102128 + MNXM10548 in the cytosol_14. MNXR106962_c14, encoded by (HLV39_RS07045 or HLV39_RS10070 or HLV39_RS12800) and HLV39_RS12810.
- MNXM1102128 + MNXM19914 -> MNXM1 + MNXM1104890 + MNXM4356 in the cytosol_14. MNXR112851_c14_r, no gene assigned.
- H2O + MNXM1104890 -> MNXM1102128 + MNXM1105765 in the cytosol_14. MNXR188956_c14, encoded by HLV39_RS03115 or HLV39_RS08745 or HLV39_RS13335.
- H2O + MNXM1104890 -> MNXM1102128 + MNXM728682 in the cytosol_14. MNXR173580_c14, encoded by HLV39_RS14470.
- MNXM1104890 + MNXM4356 -> MNXM1102128 + MNXM14692 in the cytosol_14. MNXR112850_c14, encoded by HLV39_RS05955 and HLV39_RS11455.
- MNXM1 + MNXM1104890 + MNXM4356 -> MNXM1102128 + MNXM19914 in the cytosol_14. MNXR112851_c14, encoded by HLV39_RS04350 or HLV39_RS05695.
- 3 MNXM1 + 2 MNXM10 + MNXM1104890 -> H2O + 2 MNXM8 + MNXM1104702 in the cytosol_14. MNXR152122_c14_r, encoded by HLV39_RS13305.
- H2O + MNXM1104702 -> 2 MNXM1 + MNXM1104823 + MNXM1106068 in the cytosol_14. MNXR152257_c14, no gene assigned.
- MNXM1106068 -> MNXM1105858 in the cytosol_14. MNXR145962_c14, no gene assigned.
- MNXM1105858 -> MNXM1106068 in the cytosol_14. MNXR145962_c14_r, encoded by HLV39_RS15065.
- MNXM1106068 -> MNXM1105856 in the cytosol_14. MNXR136808_c14, encoded by HLV39_RS12580.
- MNXM1105856 -> MNXM1105858 in the cytosol_14. MNXR191107_c14_r, encoded by ((HLV39_RS04235 or HLV39_RS09980 or HLV39_RS10095 or HLV39_RS11610) and HLV39_RS10280) or HLV39_RS13965.
- MNXM1105856 -> MNXM1106068 in the cytosol_14. MNXR136808_c14_r, encoded by HLV39_RS07005.
- MNXM3 + MNXM1 + MNXM257 -> MNXM40333 + MNXM152 in the cytosol_14. MNXR97804_c14, encoded by (HLV39_RS00885 and (HLV39_RS00625 or HLV39_RS00220 or HLV39_RS00340 or HLV39_RS00420 or HLV39_RS00495 or HLV39_RS01365 or HLV39_RS01460 or HLV39_RS04230 or HLV39_RS03115 or HLV39_RS04350 or HLV39_RS05045 or HLV39_RS05650 or HLV39_RS05430 or HLV39_RS06440 or HLV39_RS06605 or HLV39_RS08530 or HLV39_RS08920 or HLV39_RS08745 or HLV39_RS09070 or HLV39_RS10125 or HLV39_RS10110 or HLV39_RS09985 or HLV39_RS09990 or HLV39_RS10300 or HLV39_RS11605 or HLV39_RS12125 or HLV39_RS12785 or HLV39_RS12500 or HLV39_RS14070 or HLV39_RS13335 or HLV39_RS13475 or HLV39_RS13930 or HLV39_RS13935 or HLV39_RS13470 or HLV39_RS14310 or HLV39_RS15500 or HLV39_RS15580) and HLV39_RS04195 and (HLV39_RS03045 or HLV39_RS05950 or HLV39_RS08645 or HLV39_RS13180) and HLV39_RS05965 and HLV39_RS05580) or HLV39_RS08960.
- MNXM3 + MNXM152 -> MNXM40333 + MNXM394 in the cytosol_14. MNXR101937_c14, encoded by HLV39_RS11930.
- MNXM8 + MNXM394 -> MNXM1 + MNXM5 + MNXM152 in the cytosol_14. MNXR101887_c14, encoded by HLV39_RS13810.
- MNXM40333 + MNXM152 -> MNXM3 + MNXM1 + MNXM257 in the cytosol_14. MNXR97804_c14_r, encoded by HLV39_RS00045.
- MNXM3 + MNXM1 + MNXM234 -> MNXM40333 + MNXM572 in the cytosol_14. MNXR105160_c14, encoded by HLV39_RS14540.
- MNXM40333 + MNXM9 + MNXM1104266 -> MNXM3 + MNXM727276 + MNXM26 in the cytosol_14. MNXR106436_c14_r, encoded by HLV39_RS04295.
- MNXM26 + MNXM1103802 -> MNXM1104266 + MNXM729595 in the cytosol_14. MNXR190492_c14, encoded by HLV39_RS00420 or HLV39_RS00495 or HLV39_RS01365 or HLV39_RS05430 or HLV39_RS06605 or HLV39_RS08530 or HLV39_RS12500 or HLV39_RS13475 or HLV39_RS13930.
- MNXM1 + MNXM1104266 + MNXM1101251 -> MNXM26 + MNXM3159 in the cytosol_14. MNXR108580_c14, encoded by HLV39_RS04975.
- MNXM26 + MNXM726795 -> MNXM1 + MNXM1104266 + MNXM731835 in the cytosol_14. MNXR149233_c14, encoded by HLV39_RS01355.
- MNXM1104266 + MNXM1092836 -> MNXM727276 + MNXM1104695 in the cytosol_14. MNXR190103_c14, encoded by HLV39_RS06135.
- MNXM1 + MNXM738702 + MNXM1104695 -> MNXM5 + MNXM4926 in the cytosol_14. MNXR188800_c14, encoded by HLV39_RS01910.
- MNXM5 + MNXM4926 -> MNXM1 + MNXM738702 + MNXM1104695 in the cytosol_14. MNXR188800_c14_r, encoded by HLV39_RS05075 and HLV39_RS06865 and (HLV39_RS06875 or HLV39_RS08900 or HLV39_RS08860 or HLV39_RS08865) and HLV39_RS08890 and (HLV39_RS08895 or HLV39_RS11030) and HLV39_RS08905 and HLV39_RS08910 and HLV39_RS08855 and HLV39_RS08885 and HLV39_RS11025.
- MNXM1 + MNXM10 + MNXM1104695 -> MNXM8 + MNXM1104711 in the cytosol_14. MNXR188205_c14_r, encoded by HLV39_RS05440.
- MNXM1104711 -> H2O + MNXM1104661 in the cytosol_14. MNXR153439_c14, encoded by (HLV39_RS04235 or HLV39_RS09980 or HLV39_RS10095 or HLV39_RS11610) and HLV39_RS10280.
- MNXM1 + MNXM738702 + MNXM1104661 -> MNXM5 + MNXM1104435 in the cytosol_14. MNXR190551_c14, encoded by HLV39_RS07050.
- MNXM1 + MNXM1105937 + MNXM1104435 -> MNXM1105762 + MNXM1104661 in the cytosol_14. MNXR192389_c14, encoded by HLV39_RS02510 or HLV39_RS06885 or HLV39_RS07255 or HLV39_RS07260 or HLV39_RS08525 or HLV39_RS09925 or HLV39_RS10085.
- MNXM1105762 + MNXM1104661 -> MNXM1 + MNXM1105937 + MNXM1104435 in the cytosol_14. MNXR192389_c14_r, encoded by HLV39_RS03045 and HLV39_RS03050.
- MNXM1104266 + MNXM1104435 -> MNXM727276 + MNXM1103776 in the cytosol_14. MNXR190503_c14, encoded by HLV39_RS07730.
- MNXM1 + MNXM10 + MNXM1103776 -> MNXM8 + MNXM1104726 in the cytosol_14. MNXR188207_c14, encoded by HLV39_RS06575 and HLV39_RS06570.
- MNXM1104726 -> H2O + MNXM1104173 in the cytosol_14. MNXR105373_c14, encoded by HLV39_RS04235 or HLV39_RS09980 or HLV39_RS10095 or HLV39_RS11610.
- MNXM1105762 + MNXM1104173 -> MNXM1 + MNXM1104283 + MNXM1105937 in the cytosol_14. MNXR192391_c14_r, encoded by (HLV39_RS04235 or HLV39_RS09980 or HLV39_RS10095 or HLV39_RS11610) and HLV39_RS10280.
- H2O + MNXM1104283 -> MNXM1 + MNXM727276 + MNXM314 in the cytosol_14. MNXR190984_c14, encoded by (HLV39_RS04195 or HLV39_RS04190 or HLV39_RS08760) and HLV39_RS13695.
- MNXM1 + MNXM735438 + MNXM620 -> MNXM3442 + MNXM726638 in the cytosol_14. MNXR146197_c14, encoded by HLV39_RS03060.
- MNXM3442 + MNXM726638 -> MNXM1 + MNXM735438 + MNXM620 in the cytosol_14. MNXR146197_c14_r, encoded by HLV39_RS15690.
- MNXM1 + MNXM738702 + MNXM735438 + MNXM835 -> MNXM5 + H2O + MNXM2682 in the cytosol_14. MNXR107393_c14, encoded by HLV39_RS15690.
- MNXM5 + H2O + MNXM577 -> 2 MNXM1 + MNXM738702 + MNXM164 in the cytosol_14. MNXR106904_c14, encoded by HLV39_RS07870.
- MNXM164 + MNXM726465 -> MNXM1 + MNXM11 + MNXM733936 in the cytosol_14. MNXR145176_c14, encoded by HLV39_RS13010.
- MNXM1 + MNXM11 + MNXM728294 + MNXM741178 -> MNXM3 + MNXM1107821 + MNXM90665 in the cytosol_14. MNXR153029_c14_r, encoded by HLV39_RS03810 or HLV39_RS04175 or HLV39_RS03465.
- MNXM3 + MNXM1103553 -> 2 MNXM1 + MNXM728294 + MNXM1561 in the cytosol_14. MNXR188173_c14, encoded by HLV39_RS00490.
- H2O + MNXM1561 -> MNXM1 + MNXM9 + MNXM1189 in the cytosol_14. MNXR100099_c14, encoded by HLV39_RS01040 or HLV39_RS13785.
- H2O + MNXM1189 -> MNXM11 + MNXM1103285 in the cytosol_14. MNXR188692_c14, encoded by HLV39_RS07800.
- MNXM3 + MNXM1103285 -> 2 MNXM1 + MNXM728294 + MNXM1189 in the cytosol_14. MNXR188099_c14, encoded by HLV39_RS03505.
- MNXM1 + MNXM738702 + MNXM617 -> MNXM5 + MNXM281 in the cytosol_14. MNXR97400_c14, encoded by HLV39_RS03775.
- MNXM8 + MNXM281 -> MNXM1 + MNXM10 + MNXM617 in the cytosol_14. MNXR97399_c14, no gene assigned.
- MNXM1 + MNXM10 + MNXM728716 -> MNXM8 + MNXM728621 in the cytosol_14. MNXR149056_c14, encoded by HLV39_RS00110 or HLV39_RS02910 or HLV39_RS06845 or HLV39_RS08535 or HLV39_RS09830 or HLV39_RS09880 or HLV39_RS10055 or HLV39_RS10060 or HLV39_RS10155 or HLV39_RS10170 or HLV39_RS10190 or HLV39_RS10345 or HLV39_RS10255 or HLV39_RS12705 or HLV39_RS12825 or HLV39_RS08605.
- MNXM1 + MNXM728621 + MNXM731940 -> MNXM13 + MNXM728611 + MNXM740696 in the cytosol_14. MNXR149063_c14, encoded by HLV39_RS01350 or HLV39_RS00345.
- MNXM1 + MNXM738702 + MNXM728611 -> MNXM5 + MNXM725897 in the cytosol_14. MNXR152680_c14_r, encoded by HLV39_RS06285.
- MNXM5 + MNXM732052 -> MNXM1 + MNXM738702 + MNXM392 in the cytosol_14. MNXR100336_c14, encoded by HLV39_RS13650.
- MNXM1 + MNXM73 + MNXM735704 -> MNXM23 + MNXM729018 in the cytosol_14. MNXR147613_c14, encoded by HLV39_RS14470.
- MNXM23 + MNXM46 -> MNXM1522 in the cytosol_14. MNXR106486_c14_r, encoded by HLV39_RS04915 or HLV39_RS10950.
- MNXM1522 -> MNXM23 + MNXM46 in the cytosol_14. MNXR106486_c14, encoded by HLV39_RS07990.
- MNXM23 + MNXM25 -> MNXM1104204 in the cytosol_14. MNXR145548_c14_r, no gene assigned.
- MNXM1104204 -> MNXM23 + MNXM25 in the cytosol_14. MNXR145548_c14, encoded by HLV39_RS15075.
- MNXM23 + MNXM69 -> MNXM894 in the cytosol_14. MNXR146938_c14_r, encoded by HLV39_RS05430 or HLV39_RS13475 or HLV39_RS14040.
- MNXM894 -> MNXM23 + MNXM69 in the cytosol_14. MNXR146938_c14, encoded by HLV39_RS07315.
- MNXM23 + MNXM739946 -> MNXM90136 in the cytosol_14. MNXR153319_c14_r, encoded by HLV39_RS05445.
- MNXM90136 -> MNXM23 + MNXM739946 in the cytosol_14. MNXR153319_c14, encoded by HLV39_RS05110 or HLV39_RS10175.
- MNXM23 + MNXM729302 + MNXM735173 -> H2O + MNXM927 in the cytosol_14. MNXR96943_c14_r, encoded by HLV39_RS06160.
- H2O + MNXM927 -> MNXM23 + MNXM729302 + MNXM735173 in the cytosol_14. MNXR96943_c14, encoded by HLV39_RS01230 or HLV39_RS13145.
- MNXM23 + MNXM1705 -> MNXM1103847 + MNXM256 in the cytosol_14. MNXR190694_c14_r, encoded by HLV39_RS04235 or HLV39_RS09980 or HLV39_RS10095 or HLV39_RS11610.
- MNXM1 + MNXM738702 + MNXM1103847 -> MNXM5 + MNXM734 in the cytosol_14. MNXR173045_c14, encoded by HLV39_RS01390 or HLV39_RS14055.
- MNXM5 + H2O + MNXM371 -> 2 MNXM1 + MNXM738702 + MNXM217 in the cytosol_14. MNXR106982_c14, no gene assigned.
- MNXM1 + H2O + MNXM360 -> MNXM729302 + MNXM452 in the cytosol_14. MNXR155694_c14, encoded by HLV39_RS00420 or HLV39_RS00495 or HLV39_RS01365 or HLV39_RS05430 or HLV39_RS06605 or HLV39_RS06690 or HLV39_RS08530 or HLV39_RS12500 or HLV39_RS13475 or HLV39_RS13930 or HLV39_RS14040.
- H2O + MNXM452 -> 2 MNXM1 + MNXM11 + MNXM234 in the cytosol_14. MNXR97822_c14, encoded by HLV39_RS06250 or HLV39_RS13935.
- MNXM1 + MNXM11 + MNXM728294 + MNXM729660 -> MNXM3 + MNXM738068 + MNXM162355 in the cytosol_14. MNXR153297_c14_r, encoded by HLV39_RS01810 or HLV39_RS08945 or HLV39_RS08305.
- MNXM3 + MNXM738068 + MNXM162355 -> MNXM1 + MNXM11 + MNXM728294 + MNXM729660 in the cytosol_14. MNXR153297_c14, encoded by HLV39_RS04390.
- MNXM1 + MNXM11 + MNXM728294 + MNXM741207 -> MNXM3 + MNXM37 + MNXM71 in the cytosol_14. MNXR145063_c14_r, encoded by (HLV39_RS04230 or HLV39_RS05650 or HLV39_RS10110 or HLV39_RS09930 or HLV39_RS09985 or HLV39_RS10090 or HLV39_RS10300 or HLV39_RS11605 or HLV39_RS12770 or HLV39_RS12785) and HLV39_RS09560.
- H2O + MNXM37 -> MNXM729302 + MNXM741173 in the cytosol_14. MNXR100030_c14, encoded by HLV39_RS10935.
- MNXM3 + MNXM729302 + MNXM88512 -> MNXM1 + MNXM40333 + MNXM9 + MNXM88510 in the cytosol_14. MNXR100252_c14, encoded by HLV39_RS14850.
- MNXM1 + MNXM727276 + MNXM1103553 + MNXM1747 -> MNXM9 + MNXM1103285 + MNXM1104182 in the cytosol_14. MNXR188279_c14, encoded by HLV39_RS14470.
- MNXM40333 + MNXM1103285 -> MNXM3 + MNXM1 + MNXM1101285 in the cytosol_14. MNXR188119_c14_r, encoded by HLV39_RS00035.
- MNXM1 + MNXM738702 + MNXM728262 -> MNXM5 + MNXM528 in the cytosol_14. MNXR146814_c14, encoded by HLV39_RS10305.
- MNXM5 + MNXM89661 -> MNXM1 + MNXM738702 + MNXM1093495 in the cytosol_14. MNXR191204_c14, encoded by HLV39_RS12580.
- MNXM1 + MNXM738702 + MNXM1093495 -> MNXM5 + MNXM89661 in the cytosol_14. MNXR191204_c14_r, encoded by HLV39_RS08580 or HLV39_RS15415.
- MNXM5 + MNXM733896 -> MNXM1 + MNXM738702 + MNXM734122 in the cytosol_14. MNXR191429_c14, encoded by HLV39_RS11310.
- MNXM1 + MNXM25 + MNXM729663 -> MNXM738068 + MNXM820 in the cytosol_14. MNXR147683_c14, encoded by HLV39_RS00420 or HLV39_RS00495 or HLV39_RS01365 or HLV39_RS05430 or HLV39_RS06605 or HLV39_RS08530 or HLV39_RS12500 or HLV39_RS13475 or HLV39_RS13930 or HLV39_RS14040 or HLV39_RS13470.
- H2O + MNXM738068 -> MNXM1 + MNXM23 + MNXM729302 + MNXM124865 in the cytosol_14. MNXR96994_c14, encoded by HLV39_RS01865 or HLV39_RS04755 or HLV39_RS04710 or HLV39_RS06440 or HLV39_RS08235.
- MNXM124865 + MNXM820 -> MNXM123 + MNXM25 in the cytosol_14. MNXR104382_c14, encoded by HLV39_RS07125.
- H2O + MNXM123 -> MNXM1 + MNXM729302 + MNXM159 + MNXM124865 in the cytosol_14. MNXR106902_c14, encoded by HLV39_RS01900.
- MNXM1 + MNXM124865 + MNXM1454 -> MNXM123 in the cytosol_14. MNXR112153_c14_r, encoded by HLV39_RS01460 or HLV39_RS08920 or HLV39_RS07790 or HLV39_RS08565.
- MNXM123 + MNXM289 -> MNXM738804 + MNXM464 in the cytosol_14. MNXR96250_c14, encoded by HLV39_RS00420 or HLV39_RS00495 or HLV39_RS01365 or HLV39_RS05430 or HLV39_RS06605 or HLV39_RS08530 or HLV39_RS12500 or HLV39_RS13475.
- H2O + MNXM738804 -> MNXM729302 + MNXM652 + MNXM159 in the cytosol_14. MNXR101474_c14, encoded by HLV39_RS00420 or HLV39_RS00495 or HLV39_RS06690 or HLV39_RS08530 or HLV39_RS12500 or HLV39_RS13930.
- MNXM729302 + MNXM159 + MNXM1093360 -> H2O + MNXM1676 in the cytosol_14. MNXR109104_c14_r, encoded by HLV39_RS03115 or HLV39_RS08745 or HLV39_RS13335.
- H2O + MNXM1676 -> MNXM729302 + MNXM159 + MNXM1093360 in the cytosol_14. MNXR109104_c14, encoded by HLV39_RS00420 or HLV39_RS00495 or HLV39_RS05430 or HLV39_RS08530 or HLV39_RS12500 or HLV39_RS13475 or HLV39_RS13930.
- MNXM729302 + MNXM159 + MNXM732923 -> H2O + MNXM731932 in the cytosol_14. MNXR104315_c14_r, encoded by HLV39_RS15715.
- H2O + MNXM731932 -> MNXM729302 + MNXM159 + MNXM732923 in the cytosol_14. MNXR104315_c14, encoded by HLV39_RS00035 or HLV39_RS00420.
- MNXM3 + MNXM729302 + MNXM739669 -> MNXM1 + MNXM40333 + MNXM9 + MNXM88508 in the cytosol_14. MNXR152179_c14, encoded by HLV39_RS14850.
- MNXM1 + H2O + MNXM2073 -> MNXM729302 + MNXM737266 in the cytosol_14. MNXR152979_c14, encoded by HLV39_RS02575 or HLV39_RS10545 or HLV39_RS13935.
- MNXM1 + MNXM10 + MNXM729302 + MNXM20 -> H2O + MNXM8 + MNXM741173 in the cytosol_14. MNXR144972_c14_r, encoded by HLV39_RS01680.
- MNXM3 + MNXM741173 + MNXM738068 -> MNXM1 + MNXM40333 + MNXM9 + MNXM735669 in the cytosol_14. MNXR100074_c14, no gene assigned.
- MNXM1 + MNXM738769 -> MNXM13 + MNXM1107795 in the cytosol_14. MNXR152697_c14, encoded by HLV39_RS00420 or HLV39_RS00495 or HLV39_RS05430 or HLV39_RS08530 or HLV39_RS12500 or HLV39_RS13475 or HLV39_RS13930.
- H2O + MNXM1107795 -> MNXM1176 in the cytosol_14. MNXR192007_c14, encoded by HLV39_RS00420 or HLV39_RS00495 or HLV39_RS01365 or HLV39_RS05430 or HLV39_RS06605 or HLV39_RS08530 or HLV39_RS12500 or HLV39_RS13475 or HLV39_RS13930.
- MNXM1 + MNXM738702 + MNXM1562 -> MNXM5 + MNXM4041 in the cytosol_14. MNXR107738_c14, encoded by HLV39_RS09880.
- MNXM5 + MNXM602 -> MNXM1 + MNXM738702 + MNXM611 in the cytosol_14. MNXR104378_c14, no gene assigned.
- MNXM1 + H2O + MNXM728946 -> MNXM729302 + MNXM1762 in the cytosol_14. MNXR107828_c14, encoded by HLV39_RS07490.
- MNXM1 + MNXM738702 + MNXM729302 + MNXM20 -> MNXM5 + H2O + MNXM741173 in the cytosol_14. MNXR100086_c14_r, no gene assigned.
- MNXM5 + MNXM602 -> MNXM1 + MNXM738702 + MNXM114461 in the cytosol_14. MNXR134314_c14, encoded by (HLV39_RS00885 and (HLV39_RS00625 or HLV39_RS00220 or HLV39_RS00340 or HLV39_RS00420 or HLV39_RS00495 or HLV39_RS01365 or HLV39_RS01460 or HLV39_RS04230 or HLV39_RS03115 or HLV39_RS04350 or HLV39_RS05045 or HLV39_RS05650 or HLV39_RS05430 or HLV39_RS06440 or HLV39_RS06605 or HLV39_RS08530 or HLV39_RS08920 or HLV39_RS08745 or HLV39_RS09070 or HLV39_RS10125 or HLV39_RS10110 or HLV39_RS09985 or HLV39_RS09990 or HLV39_RS10300 or HLV39_RS11605 or HLV39_RS12125 or HLV39_RS12785 or HLV39_RS12500 or HLV39_RS14070 or HLV39_RS13335 or HLV39_RS13475 or HLV39_RS13930 or HLV39_RS13935 or HLV39_RS13470 or HLV39_RS14310 or HLV39_RS15500 or HLV39_RS15580) and HLV39_RS04195 and (HLV39_RS03045 or HLV39_RS05950 or HLV39_RS08645 or HLV39_RS13180) and HLV39_RS05965 and HLV39_RS05580) or HLV39_RS08960.
- MNXM1 + MNXM738702 + MNXM114461 -> MNXM5 + MNXM602 in the cytosol_14. MNXR134314_c14_r, encoded by HLV39_RS04180.
- MNXM5 + H2O + MNXM473 -> MNXM1 + MNXM738702 + MNXM737266 in the cytosol_14. MNXR152945_c14, encoded by HLV39_RS05455.
- MNXM1 + MNXM1105937 + MNXM736685 -> MNXM1105762 + MNXM1107851 in the cytosol_14. MNXR192041_c14, no gene assigned.
- MNXM1105762 + MNXM1104717 -> MNXM1 + MNXM1105937 + MNXM1103616 in the cytosol_14. MNXR192173_c14_r, encoded by HLV39_RS00420 or HLV39_RS00495 or HLV39_RS01365 or HLV39_RS05430 or HLV39_RS06605 or HLV39_RS08530 or HLV39_RS12500 or HLV39_RS13475 or HLV39_RS13930 or HLV39_RS14040.
- MNXM1104266 + MNXM1103616 -> MNXM727276 + MNXM1093448 in the cytosol_14. MNXR190498_c14, encoded by (HLV39_RS04235 or HLV39_RS09980 or HLV39_RS10095 or HLV39_RS11610) and HLV39_RS10290.
- MNXM1 + MNXM738702 + MNXM1093448 -> MNXM5 + MNXM4930 in the cytosol_14. MNXR188806_c14, encoded by (HLV39_RS04235 or HLV39_RS09980 or HLV39_RS10095 or HLV39_RS11610) and HLV39_RS10280.
- MNXM5 + MNXM4930 -> MNXM1 + MNXM738702 + MNXM1093448 in the cytosol_14. MNXR188806_c14_r, encoded by HLV39_RS09960.
- MNXM1 + MNXM10 + MNXM1093448 -> MNXM8 + MNXM1104724 in the cytosol_14. MNXR145162_c14_r, encoded by HLV39_RS02575 or HLV39_RS10545.
- MNXM8 + MNXM1104724 -> MNXM1 + MNXM10 + MNXM1093448 in the cytosol_14. MNXR145162_c14, encoded by HLV39_RS06365.
- MNXM727276 + MNXM1093448 -> MNXM1104266 + MNXM1103616 in the cytosol_14. MNXR190498_c14_r, encoded by HLV39_RS00420 or HLV39_RS00495 or HLV39_RS05430 or HLV39_RS08530 or HLV39_RS12500 or HLV39_RS13475 or HLV39_RS13930.
- MNXM1 + MNXM1105937 + MNXM1103616 -> MNXM1105762 + MNXM1104717 in the cytosol_14. MNXR192173_c14, encoded by HLV39_RS02575 or HLV39_RS10545.
- MNXM1 + MNXM738702 + MNXM1104717 -> MNXM5 + MNXM1103616 in the cytosol_14. MNXR149721_c14, encoded by HLV39_RS14195.
- MNXM26 + MNXM1103616 -> MNXM1104266 + MNXM1653 in the cytosol_14. MNXR188245_c14_r, no gene assigned.
- MNXM1104266 + MNXM1104944 -> MNXM1 + MNXM727276 + MNXM729920 in the cytosol_14. MNXR153672_c14, encoded by HLV39_RS14850.
- MNXM1 + MNXM738702 + MNXM1103496 -> MNXM5 + MNXM716 in the cytosol_14. MNXR107872_c14, encoded by (HLV39_RS12760 or HLV39_RS15705) and HLV39_RS15710.
- MNXM5 + H2O + MNXM457 -> 2 MNXM1 + MNXM738702 + MNXM289 in the cytosol_14. MNXR96238_c14, encoded by HLV39_RS02510 or HLV39_RS06885 or HLV39_RS07255 or HLV39_RS07260 or HLV39_RS08525 or HLV39_RS09925 or HLV39_RS10085.
- 4 MNXM1 + MNXM414 -> 4 MNXM13 + MNXM735625 in the cytosol_14. MNXR105140_c14, encoded by HLV39_RS00420 or HLV39_RS00495 or HLV39_RS01365 or HLV39_RS05430 or HLV39_RS06605 or HLV39_RS08530 or HLV39_RS12500 or HLV39_RS13475 or HLV39_RS13930 or HLV39_RS14040.
- 2 MNXM1 + MNXM735438 + MNXM735625 -> 2 H2O + 2 MNXM13 + MNXM351 in the cytosol_14. MNXR96880_c14, encoded by HLV39_RS00420 or HLV39_RS00495 or HLV39_RS01365 or HLV39_RS05430 or HLV39_RS06605 or HLV39_RS08530 or HLV39_RS12500 or HLV39_RS13475 or HLV39_RS13930 or HLV39_RS14040.
- 3 MNXM737340 + MNXM351 -> MNXM1108136 + 3 MNXM25 in the cytosol_14. MNXR146111_c14, encoded by HLV39_RS00710 or HLV39_RS02500.
- MNXM25 + MNXM232 -> MNXM737340 + MNXM191 in the cytosol_14. MNXR99641_c14, encoded by HLV39_RS10115.
- MNXM1 + MNXM1102167 + MNXM191 -> MNXM1102072 + MNXM732601 in the cytosol_14. MNXR153380_c14_r, no gene assigned.
- MNXM1102072 + MNXM6792 -> MNXM1102167 + MNXM1094083 in the cytosol_14. MNXR110921_c14, encoded by HLV39_RS09600.
- MNXM1102167 + MNXM739345 -> MNXM1102072 + MNXM2152 in the cytosol_14. MNXR149828_c14_r, encoded by HLV39_RS10820.
- MNXM1102072 + MNXM414 -> MNXM1 + MNXM1102167 + MNXM2152 in the cytosol_14. MNXR110922_c14, encoded by HLV39_RS09595.
- MNXM1102167 + MNXM92449 -> MNXM1102072 + MNXM92324 in the cytosol_14. MNXR108440_c14_r, encoded by HLV39_RS12125.
- MNXM1102072 + MNXM2152 -> MNXM1102167 + MNXM739345 in the cytosol_14. MNXR149828_c14, no gene assigned.
- MNXM1 + MNXM1102167 + MNXM232 -> MNXM1102072 + MNXM1104278 in the cytosol_14. MNXR149256_c14_r, encoded by (HLV39_RS04235 or HLV39_RS09980 or HLV39_RS10095 or HLV39_RS11610) and HLV39_RS08520.
- MNXM1102072 + MNXM92585 -> MNXM1 + MNXM1102167 + MNXM93814 in the cytosol_14. MNXR108154_c14, encoded by HLV39_RS03135.
- MNXM1102167 + MNXM731831 -> MNXM1102072 + MNXM738004 in the cytosol_14. MNXR107349_c14_r, encoded by HLV39_RS02575 or HLV39_RS10545.
- MNXM1102072 + MNXM92324 -> MNXM1102167 + MNXM92449 in the cytosol_14. MNXR108440_c14, encoded by HLV39_RS06575 and HLV39_RS06570.
- MNXM1 + MNXM1102167 + MNXM736938 -> MNXM1102072 + MNXM739370 in the cytosol_14. MNXR151932_c14_r, encoded by HLV39_RS08565.
- MNXM558 + MNXM1102072 -> MNXM1 + MNXM1102167 + MNXM223 in the cytosol_14. MNXR190670_c14, encoded by HLV39_RS00710 or HLV39_RS02500 or HLV39_RS10805.
- MNXM1 + MNXM1102167 + MNXM737011 -> MNXM1102072 + MNXM739465 in the cytosol_14. MNXR151934_c14_r, encoded by HLV39_RS08565.
- 2 MNXM1102072 + MNXM1945 -> 3 MNXM1 + 2 MNXM1102167 + MNXM736946 in the cytosol_14. MNXR135741_c14, encoded by HLV39_RS08090.
- MNXM1 + MNXM1102167 + MNXM723089 -> MNXM1102072 + MNXM736932 in the cytosol_14. MNXR173586_c14_r, encoded by (HLV39_RS04235 or HLV39_RS09980 or HLV39_RS10095 or HLV39_RS11610) and HLV39_RS06570 and HLV39_RS08905 and (HLV39_RS08245 or HLV39_RS13165) and HLV39_RS08885.
- 2 MNXM1102072 + MNXM739993 -> 2 MNXM1 + 2 MNXM1102167 + MNXM736954 in the cytosol_14. MNXR153182_c14, encoded by HLV39_RS02480 or HLV39_RS04695.
- MNXM1 + MNXM730898 -> MNXM13 + MNXM373 in the cytosol_14. MNXR103098_c14, encoded by HLV39_RS04230 or HLV39_RS05650 or HLV39_RS10110 or HLV39_RS09930 or HLV39_RS09985 or HLV39_RS10090 or HLV39_RS10300 or HLV39_RS11605 or HLV39_RS12770 or HLV39_RS12785.
- MNXM1 + MNXM738702 + MNXM735438 + MNXM4047 -> MNXM5 + H2O + MNXM2260 in the cytosol_14. MNXR108107_c14, encoded by HLV39_RS05565.
- MNXM5 + H2O + MNXM2260 -> MNXM1 + MNXM738702 + MNXM735438 + MNXM4047 in the cytosol_14. MNXR108107_c14_r, encoded by HLV39_RS04230 or HLV39_RS09985 or HLV39_RS10300 or HLV39_RS11605.
- MNXM1 + MNXM1104453 + MNXM555 -> MNXM11 + MNXM13 + MNXM1108016 in the cytosol_14. MNXR188515_c14, encoded by HLV39_RS14240.
- H2O + MNXM1108016 -> MNXM9 + MNXM1102169 in the cytosol_14. MNXR188523_c14, encoded by HLV39_RS14240.
- MNXM9 + MNXM1102169 -> MNXM1 + MNXM1103205 + MNXM274 in the cytosol_14. MNXR188521_c14, encoded by HLV39_RS09960.
- MNXM1103205 + MNXM733114 -> MNXM9 + MNXM1103400 in the cytosol_14. MNXR146175_c14_r, encoded by HLV39_RS04345.
- MNXM9 + MNXM1101283 -> MNXM1 + MNXM1103205 + MNXM216 in the cytosol_14. MNXR188678_c14, encoded by HLV39_RS15690.
- MNXM1103205 + MNXM1102325 -> MNXM9 + MNXM733458 in the cytosol_14. MNXR189834_c14_r, encoded by HLV39_RS14470.
- MNXM9 + MNXM733458 -> MNXM1103205 + MNXM1102325 in the cytosol_14. MNXR189834_c14, encoded by HLV39_RS14280.
- MNXM9 + MNXM1103769 -> MNXM1103205 + MNXM174 in the cytosol_14. MNXR188726_c14, encoded by HLV39_RS09960.
- MNXM1104453 + MNXM174 -> MNXM1 + MNXM11 + MNXM1104385 in the cytosol_14. MNXR189022_c14, encoded by HLV39_RS15590.
- MNXM3 + H2O + MNXM37 + MNXM1104385 -> 3 MNXM1 + MNXM11 + MNXM728294 + MNXM741173 + MNXM1101285 in the cytosol_14. MNXR188149_c14, encoded by HLV39_RS01180.
- MNXM1 + MNXM11 + MNXM728294 + MNXM741222 -> MNXM3 + MNXM1107769 + MNXM90878 in the cytosol_14. MNXR145213_c14_r, no gene assigned.
- MNXM144 + MNXM1107769 -> H2O + MNXM726951 in the cytosol_14. MNXR145207_c14_r, encoded by HLV39_RS01900.
- H2O + MNXM726951 -> MNXM144 + MNXM1107769 in the cytosol_14. MNXR145207_c14, encoded by HLV39_RS03810 or HLV39_RS04175 or HLV39_RS03465.
- MNXM3 + MNXM144 + MNXM593 -> 2 MNXM1 + MNXM11 + MNXM728294 + MNXM734864 in the cytosol_14. MNXR102345_c14, encoded by HLV39_RS12745.
- MNXM1 + MNXM11 + MNXM728294 + MNXM739507 -> MNXM3 + MNXM1106761 + MNXM90880 in the cytosol_14. MNXR145432_c14_r, encoded by HLV39_RS06565.
- MNXM20 + MNXM1106761 -> MNXM741173 + MNXM404 in the cytosol_14. MNXR192686_c14, no gene assigned.
- MNXM727276 + MNXM8 + MNXM404 -> MNXM10 + MNXM13 + MNXM1104535 in the cytosol_14. MNXR188585_c14, encoded by HLV39_RS10935 or HLV39_RS13470.
- MNXM1 + MNXM10 + MNXM733433 -> MNXM8 + MNXM728618 in the cytosol_14. MNXR149075_c14, encoded by HLV39_RS00110 or HLV39_RS02910 or HLV39_RS06845 or HLV39_RS08535 or HLV39_RS09830 or HLV39_RS09880 or HLV39_RS10055 or HLV39_RS10060 or HLV39_RS10155 or HLV39_RS10170 or HLV39_RS10190 or HLV39_RS10345 or HLV39_RS10255 or HLV39_RS12705 or HLV39_RS12825 or HLV39_RS08605.
- MNXM1 + MNXM728618 + MNXM731940 -> MNXM13 + MNXM728599 + MNXM740696 in the cytosol_14. MNXR149081_c14, encoded by HLV39_RS08355.
- MNXM1 + MNXM738702 + MNXM728599 -> MNXM5 + MNXM733306 in the cytosol_14. MNXR152659_c14_r, encoded by HLV39_RS05875 or HLV39_RS05280 or HLV39_RS09860 or HLV39_RS10820 or HLV39_RS12165.
- MNXM5 + MNXM1686 -> MNXM1 + MNXM738702 + MNXM518 in the cytosol_14. MNXR107662_c14, encoded by HLV39_RS00420 or HLV39_RS00495 or HLV39_RS01365 or HLV39_RS05430 or HLV39_RS06605 or HLV39_RS08530 or HLV39_RS12500 or HLV39_RS13475 or HLV39_RS13930.
- MNXM1 + MNXM738702 + MNXM1370 -> MNXM5 + H2O + MNXM736332 in the cytosol_14. MNXR108140_c14, encoded by HLV39_RS03075.
- MNXM5 + H2O + MNXM479 -> 2 MNXM1 + MNXM738702 + MNXM735208 in the cytosol_14. MNXR95016_c14, encoded by HLV39_RS12985.
- MNXM1 + MNXM1455 -> H2O + MNXM13 + MNXM730763 in the cytosol_14. MNXR145290_c14, encoded by HLV39_RS04230 or HLV39_RS09985 or HLV39_RS10300 or HLV39_RS11605.
- MNXM730763 -> MNXM735090 + MNXM739946 in the cytosol_14. MNXR151536_c14, encoded by HLV39_RS01865 or HLV39_RS03115 or HLV39_RS08745 or HLV39_RS13335.
- MNXM737787 + MNXM735090 -> H2O + MNXM741553 in the cytosol_14. MNXR146597_c14, encoded by HLV39_RS03775.
- MNXM20 + MNXM741553 -> MNXM741173 + MNXM315 in the cytosol_14. MNXR146599_c14, encoded by HLV39_RS06055.
- MNXM741173 + MNXM315 -> MNXM20 + MNXM741553 in the cytosol_14. MNXR146599_c14_r, encoded by HLV39_RS01865 or HLV39_RS04755 or HLV39_RS04710 or HLV39_RS06440 or HLV39_RS08235.
- MNXM20 + MNXM741664 -> MNXM741173 + MNXM730221 in the cytosol_14. MNXR126234_c14, encoded by HLV39_RS01040 or HLV39_RS13785.
- MNXM3 + MNXM741173 + MNXM1102376 -> MNXM1 + MNXM40333 + MNXM9 + MNXM33047 in the cytosol_14. MNXR139056_c14, encoded by HLV39_RS03035.
- MNXM1 + 2 H2O + MNXM5613 -> MNXM729302 + MNXM733981 in the cytosol_14. MNXR145813_c14, encoded by HLV39_RS06090 and HLV39_RS13275 and HLV39_RS13180.
- MNXM729302 + MNXM733981 -> MNXM1 + 2 H2O + MNXM5613 in the cytosol_14. MNXR145813_c14_r, encoded by HLV39_RS12780.
- MNXM1 + MNXM738702 + MNXM735438 + MNXM889 -> MNXM5 + H2O + MNXM5247 in the cytosol_14. MNXR148233_c14, encoded by HLV39_RS02965.
- MNXM1 + MNXM738702 + MNXM735438 + MNXM5247 -> MNXM5 + H2O + MNXM1064 in the cytosol_14. MNXR148260_c14, encoded by HLV39_RS00420 or HLV39_RS00495 or HLV39_RS01365 or HLV39_RS05430 or HLV39_RS06605 or HLV39_RS08530 or HLV39_RS12500 or HLV39_RS13475 or HLV39_RS13930.
- MNXM735438 + MNXM1064 -> MNXM1 + MNXM728369 in the cytosol_14. MNXR152650_c14, encoded by HLV39_RS00030.
- MNXM1 + MNXM738702 + MNXM735438 + MNXM2330 -> MNXM5 + H2O + MNXM1064 in the cytosol_14. MNXR108257_c14, encoded by HLV39_RS07050.
- MNXM5 + H2O + MNXM529 -> MNXM1 + MNXM738702 + MNXM1873 + MNXM729302 in the cytosol_14. MNXR107706_c14, encoded by HLV39_RS00420 or HLV39_RS00495 or HLV39_RS01365 or HLV39_RS05430 or HLV39_RS06605 or HLV39_RS08530 or HLV39_RS12500 or HLV39_RS13475 or HLV39_RS13930 or HLV39_RS14040.
- MNXM1 + MNXM738702 + MNXM735438 + MNXM828 -> MNXM5 + H2O + MNXM1064 in the cytosol_14. MNXR134371_c14, encoded by HLV39_RS02510 or HLV39_RS06885 or HLV39_RS07255 or HLV39_RS07260 or HLV39_RS08525 or HLV39_RS09925 or HLV39_RS10085.
- MNXM5 + MNXM736064 -> 2 MNXM1 + MNXM738702 + MNXM848 in the cytosol_14. MNXR100699_c14, encoded by HLV39_RS08075.
- MNXM1 + MNXM738702 + MNXM1106007 -> MNXM5 + MNXM1093479 in the cytosol_14. MNXR192338_c14, encoded by HLV39_RS12780.
- MNXM5 + H2O + MNXM1401 -> 2 MNXM1 + MNXM738702 + MNXM645 in the cytosol_14. MNXR94839_c14, encoded by HLV39_RS00420 or HLV39_RS00495 or HLV39_RS08530 or HLV39_RS12500 or HLV39_RS13475 or HLV39_RS14040.
- MNXM1 + H2O + MNXM726803 -> MNXM729302 + MNXM738769 in the cytosol_14. MNXR148441_c14, encoded by HLV39_RS00420 or HLV39_RS00495 or HLV39_RS01365 or HLV39_RS05430 or HLV39_RS06605 or HLV39_RS08530 or HLV39_RS12500 or HLV39_RS13475 or HLV39_RS13930 or HLV39_RS14040.